Amino sugar and nucleotide sugar metabolism in Yarrowia lipolytica CLIB122
Subsystem of blankName (JBiaggi/GECKO), a genome-scale metabolic model of Yarrowia lipolytica CLIB122. It holds 10 reactions and 16 genes.

- alpha-D-glucosamine 1-phosphate ⇌ alpha-D-glucosamine 6-phosphate in the cytoplasm. phosphoglucosamine mutase, encoded by YALI0E29579g.
- H2O + alpha-D-glucosamine 6-phosphate → ammonium + D-fructose 6-phosphate in the cytoplasm. glucosamine-6-phosphate deaminase, no gene assigned.
- L-glutamine + D-fructose 6-phosphate → L-glutamate + alpha-D-glucosamine 6-phosphate in the cytoplasm. glutamine-fructose-6-phosphate transaminase, encoded by YALI0B21428g.
- acetyl-CoA + alpha-D-glucosamine 6-phosphate ⇌ H+_p+1 + CoA + N-acetyl-D-glucosamine 6-phosphate in the cytoplasm. N-acetylglucosamine-6-phosphate synthase, encoded by YALI0D20152g.
- H+_p+1 + UTP + N-acetyl-alpha-D-glucosamine 1-phosphate ⇌ diphosphate + UDP-N-acetyl-alpha-D-glucosamine in the cytoplasm. UDP-N-acetylglucosamine diphosphorylase, encoded by YALI0E03146g.
- UDP-N-acetyl-alpha-D-glucosamine → H+_p+1 + UDP + chitin_H2O(C8H13NO5)n in the cytoplasm. chitin synthase, encoded by YALI0B16324g or YALI0D25938g or YALI0D03179g or YALI0C24354g or YALI0E10417g or YALI0E22198g or YALI0F28655g.
- H2O [cytoplasm] + chitin_H2O(C8H13NO5)n [cytoplasm] → H+_p+1 [cytoplasm] + acetate [cytoplasm] + chitosan_H2O(C6H12NO4)n [cell envelope]. chitin deacetylase, encoded by YALI0F30833g.
- N-acetyl-D-glucosamine 6-phosphate ⇌ N-acetyl-alpha-D-glucosamine 1-phosphate in the cytoplasm. phosphoacetylglucosamine mutase, encoded by YALI0E29579g.
- H2O + N-acetyl-D-glucosamine 6-phosphate → acetate + alpha-D-glucosamine 6-phosphate in the cytoplasm. N-Acetyl-D-glucosamine-6-phosphate amidohydrolase, encoded by YALI0B22308g or YALI0E15488g or YALI0E20207g.
- ATP + D-glucosamine → H+_p+1 + ADP + alpha-D-glucosamine 6-phosphate in the cytoplasm. ATP:D-glucosamine 6-phosphotransferase, encoded by YALI0B22924g.